Riboflavin metabolism in Helicobacter pylori XZ274
Subsystem of Path2Models BMID000000142332, a genome-scale metabolic model of Helicobacter pylori XZ274. It holds 8 reactions and 5 genes.
The model assigns no subsystems; reactions are grouped by the KEGG pathway of their KEGG reaction, so a group may be only a fragment of its pathway. Arrows are two-way because the pipeline did not curate directions.

1. ATP:FMN adenylyltransferase (MNXR55426_i), EC 2.7.7.2
   H(+) + ATP + flavin mononucleotide <=> diphosphate(3-) + FAD  (intracellular)
   Genes: MWE_0438

2. GTP 7,8-8,9-dihydrolase (diphosphate-forming) (MNXR2835_i), EC 3.5.4.25
   3 H2O + GTP <=> 2 H(+) + diphosphate(3-) + formate + 2,5-diamino-4-hydroxy-6-(5-phosphonatoribosylamino)pyrimidine(3-)  (intracellular)
   Genes: MWE_0642 or MWE_0645

3. 2,5-Diamino-6-hydroxy-4-(5-phosphoribosylamino)-pyrimidine 2-aminohydrolase (MNXR1583_i), EC 3.5.4.26
   H(+) + H2O + 2,5-diamino-4-hydroxy-6-(5-phosphonatoribosylamino)pyrimidine(3-) <=> NH4(+) + 5-amino-6-(5-phospho-D-ribosylamino)uracil  (intracellular)
   Genes: MWE_1693

4. 5-amino-6-(5-phosphoribitylamino)uracil:NADP+ 1'-oxidoreductase (MNXR745_i), EC 1.1.1.193
   H(+) + 5-amino-6-(5-phospho-D-ribosylamino)uracil + NADPH <=> 5-amino-6-(5-phospho-D-ribitylamino)uracil + NADP(+)  (intracellular)
   Genes: MWE_1693

5. D-ribulose 5-phosphate formate-lyase (L-3,4-dihydroxybutan-2-one 4-phosphate-forming) (MNXR55201_i), EC 4.1.99.12
   H(+) + 1-deoxy-L-glycero-tetrulose 4-phosphate + formate <=> D-ribulose 5-phosphate(2-)  (intracellular)
   Genes: MWE_0642

6. ATP:riboflavin 5'-phosphotransferase (MNXR55877_i), EC 2.7.1.26
   H(+) + flavin mononucleotide + ADP <=> riboflavin + ATP  (intracellular)
   Genes: MWE_0438

7. 6,7-Dimethyl-8-(1-D-ribityl)lumazine:6,7-dimethyl-8-(1-D-ribityl)lumazine 2,3-butanediyltransferase (MNXR4584_i), EC 2.5.1.9
   H(+) + riboflavin + 5-amino-6-(D-ribitylamino)uracil <=> H(+) + 2 6,7-dimethyl-8-(1-D-ribityl)lumazine  (intracellular)
   Genes: MWE_1790

8. CTP:riboflavin 5'-phosphotransferase (MNXR57281_i), EC 2.7.1.161
   H(+) + CDP + flavin mononucleotide <=> riboflavin + CTP(3-)  (intracellular)
   Genes: MWE_0438